AGORA2 Cutibacterium acnes HL087PA3: Vitamin B2 metabolism
Organism: Cutibacterium acnes HL087PA3
13 reactions and 12 genes.

reaction | equation | compartment | EC | gene rule | PMID
DB4PS: 3,4-Dihydroxy-2-butanone-4-phosphate synthase | D-ribulose 5-phosphate(2-) → 3,4-dihydroxy-2-butanone 4-phosphate + Formate + H+ | cytosol | 4.1.99.12 | 765083.3.1597_6.peg | -
RBFSa: riboflavin synthase | 4-(1-D-Ribitylamino)-5-aminouracil + 3,4-dihydroxy-2-butanone 4-phosphate → 6,7-Dimethyl-8-(1-D-ribityl)lumazine + 2 H2O + phosphate | cytosol | 2.5.1.9 | 765083.3.1598_8.peg | -
RBFSb: riboflavin synthase | 2 6,7-Dimethyl-8-(1-D-ribityl)lumazine → 4-(1-D-Ribitylamino)-5-aminouracil + Riboflavin | cytosol | 2.5.1.9 | 765083.3.1596_10.peg | -
RBFK: Riboflavin Kinase | ATP + Riboflavin → ADP + FMN + H+ | cytosol | 2.7.1.26 | 765083.3.1103_17_19.peg | -
FMNAT: FMN Adenylyltransferase | ATP + FMN + H+ → FAD + Diphosphate | cytosol | 2.7.7.2 | 765083.3.1103_17_19.peg | -
DHPPDA2: diaminohydroxyphosphoribosylaminopryrimidine deaminase (25drapp) | 2,5-Diamino-6-(ribosylamino)-4-(3H)-pyrimidinone 5-phosphate + H2O + H+ → 5-Amino-6-(5-phosphoribosylamino)uracil + Ammonium | cytosol | 3.5.4.26 | 765083.3.1595_2_5.peg | -
APRAUR: 5-amino-6-(5-phosphoribosylamino)uracil reductase | 5-Amino-6-(5-phosphoribosylamino)uracil + H+ + NADPH → 5-Amino-6-(5-phosphoribitylamino)uracil + NADP+ | cytosol | 1.1.1.193 | 765083.3.1595_2_5.peg | -
PMDPHT: pyrimidine phosphatase | 5-Amino-6-(5-phosphoribitylamino)uracil + H2O → 4-(1-D-Ribitylamino)-5-aminouracil + phosphate | cytosol | 3.1.3.- | - | -
FERO: Ferroxidase | 4 Fe2+ + 4 H+ + O2 → 4 Fe3+ + 2 H2O | cytosol | 1.16.3.1 | HMPREF9581_RS10575 | -
GTPCII: GTP cyclohydrolase II | GTP + 3 H2O → 2,5-Diamino-6-hydroxy-4-(5-phosphoribosylamino)-pyrimidine + Formate + 2 H+ + Diphosphate | cytosol | 3.5.4.25 | 765083.3.1597_6.peg | -
DHPPDA: diaminohydroxyphosphoribosylaminopyrimidine deaminase | 2,5-Diamino-6-hydroxy-4-(5-phosphoribosylamino)-pyrimidine + H2O + H+ → 5-Amino-6-(5-phosphoribosylamino)uracil + Ammonium | cytosol | 3.5.4.26 | HMPREF9581_RS03905 and (HMPREF9581_RS03905 or WP_002518206.1) | -
GTPDPK: GTP diphosphokinase | ATP + GTP → AMP + Guanosine 3-diphosphate 5-triphosphate + H+ | cytosol | 2.7.6.5 | HMPREF9581_RS02880 or WP_002524954.1 | -
NTD5_a: 5-Nucleotidase (dTMP) | H2O + NMN → phosphate + N-Ribosylnicotinamide | cytosol | 3.1.3.35, 3.1.3.5, 3.1.3.89 | HMPREF9581_RS10770 or HMPREF9581_RS10765 | -